Fatty acid elongation in Octadecabacter arcticus 238
Subsystem of KBase model GCF_000155735.2, a genome-scale metabolic model of Octadecabacter arcticus 238. It holds 17 reactions and 12 genes.
The model file names no subsystems; reactions are grouped by the subsystem or pathway that their identifiers have in BiGG, VMH, KEGG or MetaCyc, so a group may be only a fragment of its pathway.

- NAD + (S)-3-Hydroxyhexadecanoyl-CoA ⇌ NADH + H+ + 3-Oxopalmitoyl-CoA in the cytosol. (S)-3-Hydroxyhexadecanoyl-CoA:NAD+ oxidoreductase (EC 1.1.1.211, 1.1.1.35), encoded by OA238_RS18180 and OA238_RS29045 and OA238_RS05405 and OA238_RS29040.
- Acetyl-CoA + Myristoyl-CoA ⇌ CoA + 3-Oxopalmitoyl-CoA in the cytosol. myristoyl-CoA:acetylCoA C-myristoyltransferase (EC 2.3.1.155, 2.3.1.16), encoded by OA238_RS23480 and OA238_RS00120 and OA238_RS18175 and OA238_RS28400.
- Acetyl-CoA + Hexanoyl-CoA ⇌ CoA + 3-Oxooctanoyl-CoA in the cytosol. Hexanoyl-CoA:acetyl-CoA C-acyltransferase (EC 2.3.1.16), encoded by OA238_RS23480 and OA238_RS00120 and OA238_RS18175 and OA238_RS28400.
- NAD + (S)-Hydroxyoctanoyl-CoA ⇌ NADH + H+ + 3-Oxooctanoyl-CoA in the cytosol. (S)-Hydroxyoctanoyl-CoA:NAD+ oxidoreductase (EC 1.1.1.211, 1.1.1.35), encoded by OA238_RS18180 and OA238_RS29045 and OA238_RS05405 and OA238_RS29040.
- (S)-Hydroxydecanoyl-CoA ⇌ H2O + (2E)-Decenoyl-CoA in the cytosol. (S)-Hydroxydecanoyl-CoA hydro-lyase (EC 4.2.1.17, 4.2.1.74), encoded by OA238_RS29045 and OA238_RS07305 and OA238_RS06110 and OA238_RS10285 and OA238_RS29040 and OA238_RS06575.
- (S)-3-Hydroxydodecanoyl-CoA ⇌ H2O + (2E)-Dodecenoyl-CoA in the cytosol. (S)-3-Hydroxydodecanoyl-CoA hydro-lyase (EC 4.2.1.17, 4.2.1.74), encoded by OA238_RS29045 and OA238_RS07305 and OA238_RS06110 and OA238_RS10285 and OA238_RS29040 and OA238_RS06575.
- NAD + (S)-3-Hydroxytetradecanoyl-CoA ⇌ NADH + H+ + 3-Oxotetradecanoyl-CoA in the cytosol. (S)-3-Hydroxytetradecanoyl-CoA:NAD+ oxidoreductase (EC 1.1.1.211, 1.1.1.35), encoded by OA238_RS18180 and OA238_RS29045 and OA238_RS05405 and OA238_RS29040.
- Acetyl-CoA + Lauroyl-CoA ⇌ CoA + 3-Oxotetradecanoyl-CoA in the cytosol. Lauroyl-CoA:acetyl-CoA C-acyltransferase (EC 2.3.1.16), encoded by OA238_RS23480 and OA238_RS00120 and OA238_RS18175 and OA238_RS28400.
- (S)-3-Hydroxyhexadecanoyl-CoA ⇌ H2O + (2E)-Hexadecenoyl-CoA in the cytosol. (S)-3-Hydroxyhexadecanoyl-CoA hydro-lyase (EC 4.2.1.17, 4.2.1.74), encoded by OA238_RS29045 and OA238_RS07305 and OA238_RS06110 and OA238_RS10285 and OA238_RS29040 and OA238_RS06575.
- NAD + (S)-Hydroxydecanoyl-CoA ⇌ NADH + H+ + 3-Oxodecanoyl-CoA in the cytosol. (S)-Hydroxydecanoyl-CoA:NAD+ oxidoreductase (EC 1.1.1.211, 1.1.1.35), encoded by OA238_RS18180 and OA238_RS29045 and OA238_RS05405 and OA238_RS29040.
- Acetyl-CoA + Octanoyl-CoA ⇌ CoA + 3-Oxodecanoyl-CoA in the cytosol. Octanoyl-CoA:acetyl-CoA C-acyltransferase (EC 2.3.1.16), encoded by OA238_RS23480 and OA238_RS00120 and OA238_RS18175 and OA238_RS28400.
- (S)-Hydroxyoctanoyl-CoA ⇌ H2O + (2E)-Octenoyl-CoA in the cytosol. (S)-Hydroxyoctanoyl-CoA hydro-lyase (EC 4.2.1.17, 4.2.1.74), encoded by OA238_RS29045 and OA238_RS07305 and OA238_RS06110 and OA238_RS10285 and OA238_RS29040 and OA238_RS06575.
- Acetyl-CoA + Decanoyl-CoA ⇌ CoA + 3-Oxododecanoyl-CoA in the cytosol. Decanoyl-CoA:acetyl-CoA C-acyltransferase (EC 2.3.1.16), encoded by OA238_RS23480 and OA238_RS00120 and OA238_RS18175 and OA238_RS28400.
- NAD + (S)-3-Hydroxydodecanoyl-CoA ⇌ NADH + H+ + 3-Oxododecanoyl-CoA in the cytosol. (S)-3-Hydroxydodecanoyl-CoA:NAD+ oxidoreductase (EC 1.1.1.211, 1.1.1.35), encoded by OA238_RS18180 and OA238_RS29045 and OA238_RS05405 and OA238_RS29040.
- NAD + (S)-Hydroxyhexanoyl-CoA ⇌ NADH + H+ + 3-Oxohexanoyl-CoA in the cytosol. (S)-Hydroxyhexanoyl-CoA:NAD+ oxidoreductase (EC 1.1.1.211, 1.1.1.35), encoded by OA238_RS18180 and OA238_RS29045 and OA238_RS05405 and OA238_RS29040.
- Acetyl-CoA + Butyryl-CoA ⇌ CoA + 3-Oxohexanoyl-CoA in the cytosol. butanoyl-CoA:acetyl-CoA C-butanoyltransferase (EC 2.3.1.16, 2.3.1.9), encoded by (OA238_RS23480 and OA238_RS00120 and OA238_RS18175 and OA238_RS28400) or (OA238_RS23480 and OA238_RS00120 and OA238_RS18175).
- (S)-3-Hydroxytetradecanoyl-CoA ⇌ H2O + (2E)-Tetradecenoyl-CoA in the cytosol. (S)-3-Hydroxytetradecanoyl-CoA hydro-lyase (EC 4.2.1.17, 4.2.1.74), encoded by OA238_RS29045 and OA238_RS07305 and OA238_RS06110 and OA238_RS10285 and OA238_RS29040 and OA238_RS06575.

Genes: OA238_RS18180, OA238_RS29045, OA238_RS05405, OA238_RS29040, OA238_RS23480, OA238_RS00120, OA238_RS18175, OA238_RS28400, OA238_RS07305, OA238_RS06110, OA238_RS10285, OA238_RS06575